A KEGG organism pathway
Organism: Sphingopyxis sp. PAMC25046 (Prokaryotes > Bacteria > Alphaproteobacteria > Sphingopyxis)
Projected from a reference pathway through KEGG orthologs, so not all of it need apply to this organism.
Only part of this genome's gene assignments is listed here.

Reaction sequence 1:
Step 1: L-Glutamate => gamma-L-Glutamyl-L-cysteine. ATP + L-Glutamate + L-Cysteine <=> ADP + Orthophosphate + gamma-L-Glutamyl-L-cysteine (R00894, EC 6.3.2.2). Catalysed by glutamate---cysteine ligase: E5675_03390.
Step 2: gamma-L-Glutamyl-L-cysteine => Glutathione. ATP + gamma-L-Glutamyl-L-cysteine + Glycine <=> ADP + Orthophosphate + Glutathione (R00497, EC 6.3.2.3). Catalysed by glutathione synthase: gshB (E5675_13480).

Further reactions:
* NADPH + Glutathione disulfide => NADP+ + Glutathione. 2 Glutathione + NADP+ <=> Glutathione disulfide + NADPH + H+ (R00115, EC 1.8.1.7). Catalysed by glutathione reductase (NADPH): gor (E5675_11020).
* Glutathione => Glutathione disulfide. Hydrogen peroxide + 2 Glutathione <=> Glutathione disulfide + 2 H2O (R00274, EC 1.11.1.9). Catalysed by glutathione peroxidase: E5675_11245.
* Glutathione => Cys-Gly + L-Glutamate. Glutathione + H2O <=> Cys-Gly + L-Glutamate (R00494, EC 3.4.19.13). Catalysed by gamma-glutamyltranspeptidase / glutathione hydrolase: E5675_13780, ggt (E5675_13900).
* Cys-Gly => Glycine + L-Cysteine. Cys-Gly + H2O <=> L-Cysteine + Glycine (R00899, EC 3.4.11.1, 3.4.11.2). Catalysed by leucyl aminopeptidase: E5675_01040, E5675_07000, E5675_13695; aminopeptidase N: pepN (E5675_14670).
* Glutathione + L-Amino acid => (5-L-Glutamyl)-L-amino acid + Cys-Gly. Glutathione + L-Amino acid <=> Cys-Gly + (5-L-Glutamyl)-L-amino acid (R01262, EC 2.3.2.2). Catalysed by gamma-glutamyltranspeptidase / glutathione hydrolase: E5675_13780, ggt.
* RX + Glutathione => R-S-Glutathione. RX + Glutathione <=> Halide + R-S-Glutathione (R03522, EC 2.5.1.18). Catalysed by glutathione S-transferase: E5675_01245, E5675_02495, E5675_05310, E5675_06670, E5675_07200, E5675_08430, E5675_08780, E5675_09005, E5675_13345, E5675_14405, E5675_17740, E5675_18205, E5675_19075, E5675_19090, E5675_19120, E5675_19165, E5675_19735.
* R-S-Glutathione => R-S-Cysteinylglycine + L-Glutamate. R-S-Glutathione + H2O <=> R-S-Cysteinylglycine + L-Glutamate (R03916, EC 2.3.2.2). Catalysed by gamma-glutamyltranspeptidase / glutathione hydrolase: E5675_13780, ggt.
* R-S-Cysteinylglycine => S-Substituted L-cysteine + Glycine. R-S-Cysteinylglycine + H2O <=> S-Substituted L-cysteine + Glycine (R04951, EC 3.4.11.1, 3.4.11.2). Catalysed by leucyl aminopeptidase: E5675_01040, E5675_07000, E5675_13695; aminopeptidase N: pepN.
* Glutathione => Glutathione disulfide. 2 Glutathione + ROOH <=> Glutathione disulfide + H2O + ROH (R12578, EC 1.11.1.27). Catalysed by glutaredoxin/glutathione-dependent peroxiredoxin: E5675_02835.
* NADP+ => NADPH. Isocitrate + NADP+ <=> 2-Oxoglutarate + CO2 + NADPH + H+ (R00267, EC 1.1.1.42). Catalysed by isocitrate dehydrogenase: E5675_06190.
* NADP+ => NADPH. beta-D-Glucose 6-phosphate + NADP+ <=> D-Glucono-1,5-lactone 6-phosphate + NADPH + H+ (R02736, EC 1.1.1.363, 1.1.1.49). Catalysed by glucose-6-phosphate 1-dehydrogenase: zwf (E5675_03720).
* L-Ornithine => Putrescine. L-Ornithine <=> Putrescine + CO2 (R00670, EC 4.1.1.17). Catalysed by ornithine decarboxylase: E5675_11150.

The pathway described above: Glutathione metabolism - Sphingopyxis sp. PAMC25046
KEGG pathway sphx00480
Class: Metabolism > Metabolism of other amino acids

Modules complete in this genome:
* Glutathione biosynthesis, glutamate => glutathione (M00118)
